ATP-driven transport in an organism or community that the file does not name
Subsystem of SRR9274669.asm1 (Gibbons-Lab/2021_microbiome_course_data), a genome-scale metabolic model of an organism or community that the file does not name. It holds 10 reactions and 8 genes.
The model file names no subsystems; reactions are grouped by the subsystem or pathway that their identifiers have in BiGG, VMH, KEGG or MetaCyc, so a group may be only a fragment of its pathway.

1. L-arginine transport via ABC system, EC 3.6.3.21
   L-Arginine [extracellular space] + ATP [cytosol] + H2O [cytosol] => ADP [cytosol] + L-Arginine [cytosol] + H+ [cytosol] + Phosphate [cytosol]
   Genes: k141_190_34 or k141_219_28 or k141_219_54 or k141_247_72 or k141_34_4

2. L-asparagine transport via ABC system
   L-Asparagine [extracellular space] + ATP [cytosol] + H2O [cytosol] => ADP [cytosol] + L-Asparagine [cytosol] + H+ [cytosol] + Phosphate [cytosol]
   Genes: k141_219_28 or k141_219_54 or k141_34_4

3. Glycine transport via ABC system
   ATP [cytosol] + Glycine [extracellular space] + H2O [cytosol] => ADP [cytosol] + Glycine [cytosol] + H+ [cytosol] + Phosphate [cytosol]
   Genes: k141_219_28 or k141_219_54 or k141_34_4

4. L-lysine transport via ABC system, EC 3.6.3.21
   ATP [cytosol] + H2O [cytosol] + L-Lysine [extracellular space] => ADP [cytosol] + H+ [cytosol] + L-Lysine [cytosol] + Phosphate [cytosol]
   Genes: k141_219_28 or k141_219_54 or k141_34_4

5. NAabc
   ATP [cytosol] + H2O [cytosol] + Sodium [extracellular space] => ADP [cytosol] + H+ [cytosol] + Sodium [cytosol] + Phosphate [cytosol]
   Genes: k141_230_35 or k141_28_7

6. PHEabc
   ATP [cytosol] + H2O [cytosol] + L-Phenylalanine [extracellular space] => ADP [cytosol] + H+ [cytosol] + L-Phenylalanine [cytosol] + Phosphate [cytosol]
   Genes: k141_219_28 or k141_219_54 or k141_34_4

7. L-serine transport via ABC system
   ATP [cytosol] + H2O [cytosol] + L-Serine [extracellular space] => ADP [cytosol] + H+ [cytosol] + Phosphate [cytosol] + L-Serine [cytosol]
   Genes: k141_219_28 or k141_219_54 or k141_34_4

8. L-threonine transport via ABC system
   ATP [cytosol] + H2O [cytosol] + L-Threonine [extracellular space] => ADP [cytosol] + H+ [cytosol] + Phosphate [cytosol] + L-Threonine [cytosol]
   Genes: k141_219_28 or k141_219_52 or k141_219_54 or k141_34_4

9. TRPabc
   ATP [cytosol] + H2O [cytosol] + L-Tryptophan [extracellular space] => ADP [cytosol] + H+ [cytosol] + Phosphate [cytosol] + L-Tryptophan [cytosol]
   Genes: k141_219_28 or k141_219_54 or k141_34_4

10. TYRabc
   ATP [cytosol] + H2O [cytosol] + L-Tyrosine [extracellular space] => ADP [cytosol] + H+ [cytosol] + Phosphate [cytosol] + L-Tyrosine [cytosol]
   Genes: k141_219_28 or k141_219_54 or k141_34_4